Phenylalanine metabolism in Ruminococcaceae nov ERR1022409
Subsystem of AGORA2 Ruminococcaceae nov ERR1022409, a genome-scale metabolic model of Ruminococcaceae nov ERR1022409, version 2.01. It holds 11 reactions and 12 genes.

reaction | equation | compartment | EC | gene rule | PMID
DDPA: 3-deoxy-D-arabino-heptulosonate 7-phosphate synthetase | D-Erythrose 4-phosphate + H2O + Phosphoenolpyruvate -> 2-Dehydro-3-deoxy-D-arabino-heptonate 7-phosphate + phosphate | cytosol | 4.1.2.15 | ERR1022409.contigs.RAST.CDS.483 and unknown genes | -
DHQS: 3-dehydroquinate synthase | 2-Dehydro-3-deoxy-D-arabino-heptonate 7-phosphate -> 3-Dehydroquinate + phosphate | cytosol | 4.2.3.4 | ERR1022409.contigs.RAST.CDS.484 | -
DHQTi: 3-dehydroquinate dehydratase, irreversible | 3-Dehydroquinate -> 3-Dehydroshikimate + H2O | cytosol | 4.2.1.10 | ERR1022409.contigs.RAST.CDS.489 | -
SHK3Dr: shikimate dehydrogenase | 3-Dehydroshikimate + H+ + NADPH <-> NADP+ + Shikimate | cytosol | 1.1.1.25 | ERR1022409.contigs.RAST.CDS.488 | -
SHKK: shikimate kinase | ATP + Shikimate -> ADP + H+ + Shikimate 5-phosphate | cytosol | 2.7.1.71 | ERR1022409.contigs.RAST.CDS.1437 | -
PSCVT: 3-phosphoshikimate 1-carboxyvinyltransferase | Phosphoenolpyruvate + Shikimate 5-phosphate <-> 5-O-(1-Carboxyvinyl)-3-phosphoshikimate + phosphate | cytosol | 2.5.1.19 | ERR1022409.contigs.RAST.CDS.485 | -
CHORS: chorismate synthase | 5-O-(1-Carboxyvinyl)-3-phosphoshikimate -> chorismate + phosphate | cytosol | 4.2.3.5 | ERR1022409.contigs.RAST.CDS.486 | -
HOPNTAL: 4-hydroxy-2-oxopentanoate aldolase | 4-Hydroxy-2-oxopentanoate -> Acetaldehyde + Pyruvate | cytosol | 4.1.3.39 | ERR1022409.contigs.RAST.CDS.679 | -
LARGNAT: L-arogenate:2-oxoglutarate aminotransferase | L-Arogenate + Oxaloacetate <-> L-aspartate + Prephenate | cytosol | 2.6.1.57 | ERR1022409.contigs.RAST.CDS.2946 | -
PPNDH: prephenate dehydratase | H+ + Prephenate -> CO2 + H2O + keto-phenylpyruvate | cytosol | 4.2.1.51 | ERR1022409.contigs.RAST.CDS.487 or ERR1022409.contigs.RAST.CDS.1015 | -
PHETA1: Phenylalanine Transaminase | 2-Oxoglutarate + L-phenylalanine <-> L-glutamate + keto-phenylpyruvate | cytosol | 2.6.1.1, 2.6.1.42, 2.6.1.5, 2.6.1.57, 2.6.1.58, 2.6.1.9 | ERR1022409.contigs.RAST.CDS.2946 or (unknown gene and ERR1022409.contigs.RAST.CDS.2629) | -

Genes: ERR1022409.contigs.RAST.CDS.486, ERR1022409.contigs.RAST.CDS.483, ERR1022409.contigs.RAST.CDS.484, ERR1022409.contigs.RAST.CDS.489, ERR1022409.contigs.RAST.CDS.679, ERR1022409.contigs.RAST.CDS.2946, ERR1022409.contigs.RAST.CDS.2629, ERR1022409.contigs.RAST.CDS.487, ERR1022409.contigs.RAST.CDS.1015, ERR1022409.contigs.RAST.CDS.485, ERR1022409.contigs.RAST.CDS.488, ERR1022409.contigs.RAST.CDS.1437